One subsystem of 641147.8 (emmamglass/ProbioticsAndWomensHealth), a genome-scale metabolic model of Simonsiella muelleri ATCC 29453: 8 reactions and 14 genes.
The model file names no subsystems; reactions are grouped by the subsystem or pathway that their identifiers have in BiGG, VMH, KEGG or MetaCyc, so a group may be only a fragment of its pathway.
The model names genes by KEGG entries, such as fva:FV113G1_32030. These are probably homologs, not this organism's own genes.

1. reduced ferredoxin:dinitrogen oxidoreductase (ATP-hydrolysing), EC 1.18.6.1
   N2 + 8 Reducedferredoxin + 16 H2O + 16 ATP <-> 8 Oxidizedferredoxin + H2 + 16 ADP + 16 Phosphate + 2 NH3 + 6 H+  (cytosol)
   Genes: fva:FV113G1_32030 or clt:CM240_3125

2. ATP:carbamate phosphotransferase, EC 2.7.2.2
   Carbamate + ATP <-> ADP + Carbamoylphosphate  (cytosol)
   Genes: cbk:CLL_A0824 or haxi:HAALTHF_04080n or smur:BWP33_09695 or smur:BWP33_06525

3. Nitrile aminohydrolase, EC 3.5.5.1, 3.5.5.2, 3.5.5.5
   R-CN + 2 H2O <-> Carboxylic acid + NH3  (cytosol)
   Genes: dar:Daro_3329

4. ethylnitronate:oxygen 2-oxidoreductase (nitrite-forming), EC 1.13.12.16
   Ethylnitronate + FMNH2 + O2 + H+ <-> FMN + H2O + Acetaldehyde + Nitrite  (cytosol)
   Genes: smur:BWP33_09685 or smur:BWP33_10935

5. ammonium-hydroxide:NADP+ oxidoreductase, EC 1.7.1.4
   Nitrite + 3 NADH + 4 H+ -> NH4OH + H2O + 3 NAD  (cytosol)
   Genes: bma:BMAA1086 or aprs:BI364_15200

6. ammonia:ferricytochrome-c oxidoreductase, EC 1.7.2.2
   2 H2O + NH3 + 6 Cytochrome c3+ <-> 7 H+ + Nitrite + 6 Cytochrome c2+  (cytosol)
   Genes: hpr:PARA_00840

7. Nitrite Reductase (No-Forming), EC 1.7.2.1
   H+ + Nitrite + Cytochrome c2+ <-> NO + H2O + Cytochrome c3+  (cytosol)
   Genes: smur:BWP33_05350 or put:PT7_3282

8. Nitric-Oxide:Oxidized Azurin Oxidoreductase, EC 1.7.2.1
   Oxidized azurin + H2O + NO <-> Reduced azurin + H+ + Nitrite  (cytosol)
   Genes: smur:BWP33_05350 or put:PT7_3282

Subsystem: Nitrogen metabolism